# Glyoxylate and dicarboxylate metabolism - Geobacillus sp. 12AMOR1
KEGG pathway gea00630
Organism: Geobacillus sp. 12AMOR1 (Prokaryotes > Bacteria > Bacilli > Geobacillus)
Projected from a reference pathway through KEGG orthologs, so not all of it need apply to this organism.
Class: Metabolism > Carbohydrate metabolism

Glyoxylate cycle (module M00012, complete in this genome):
(1) Acetyl-CoA + Oxaloacetate <=> Citrate. Citrate + CoA <=> Acetyl-CoA + H2O + Oxaloacetate (R00351, EC 2.3.3.1, 2.3.3.5). Catalysed by citrate synthase: citZ (GARCT_02791).
(2) Citrate <=> cis-Aconitate. Citrate <=> cis-Aconitate + H2O (R01325, EC 4.2.1.3). Catalysed by aconitate hydratase: citB (GARCT_01355).
(3) cis-Aconitate <=> Isocitrate. Isocitrate <=> cis-Aconitate + H2O (R01900, EC 4.2.1.3). Catalysed by aconitate hydratase: citB.
(4) Isocitrate => Glyoxylate. Isocitrate <=> Succinate + Glyoxylate (R00479, EC 4.1.3.1). Catalysed by isocitrate/methylisocitrate lyase: aceA (GARCT_00652).
(5) Acetyl-CoA + Glyoxylate <=> (S)-Malate. (S)-Malate + CoA <=> Acetyl-CoA + H2O + Glyoxylate (R00472, EC 2.3.3.9). Catalysed by malate synthase: glcB (GARCT_01542).
(6) (S)-Malate <=> Oxaloacetate. (S)-Malate + NAD+ <=> Oxaloacetate + NADH + H+ (R00342, EC 1.1.1.37). Catalysed by malate dehydrogenase: mdh (GARCT_02789).

Propanoyl-CoA metabolism, propanoyl-CoA => succinyl-CoA (module M00741, partly present):
(1) Propanoyl-CoA => (S)-Methylmalonyl-CoA. ATP + Propanoyl-CoA + HCO3- <=> ADP + Orthophosphate + (S)-Methylmalonyl-CoA (R01859, EC 6.4.1.3). Catalysed by propionyl-CoA carboxylase beta subunit: GARCT_02338.
(2) (S)-Methylmalonyl-CoA => (R)-Methylmalonyl-CoA. (R)-Methylmalonyl-CoA <=> (S)-Methylmalonyl-CoA (R02765, EC 5.1.99.1). Catalysed by methylmalonyl-CoA/ethylmalonyl-CoA epimerase: GARCT_02339.
(3) (R)-Methylmalonyl-CoA <=> Succinyl-CoA (R00833, EC 5.4.99.2). Catalysed by methylmalonyl-CoA mutase: mutB (GARCT_02349), scpA_2 (GARCT_02350).

Further reactions:
- Acetyl-CoA => Acetoacetyl-CoA. 2 Acetyl-CoA <=> CoA + Acetoacetyl-CoA (R00238, EC 2.3.1.9). Catalysed by acetyl-CoA C-acetyltransferase: thlA (GARCT_01662), mmgA (GARCT_03380).
- (R)-3-Hydroxybutanoyl-CoA => Crotonoyl-CoA. (R)-3-Hydroxybutanoyl-CoA <=> Crotonoyl-CoA + H2O (R03027, EC 4.2.1.55). Catalysed by 3-hydroxybutyryl-CoA dehydratase: paaZ (GARCT_02078).
- (2S)-Ethylmalonyl-CoA <=> (2R)-Ethylmalonyl-CoA (R09979, EC 5.1.99.1). Catalysed by methylmalonyl-CoA/ethylmalonyl-CoA epimerase: GARCT_02339.
- Glycolate + Oxygen <=> Glyoxylate + Hydrogen peroxide (R00475, EC 1.1.3.15). Catalysed by glycolate dehydrogenase FAD-linked subunit: GARCT_01541; glycolate dehydrogenase FAD-binding subunit: GARCT_01539; glycolate dehydrogenase iron-sulfur subunit: lutA_2 (GARCT_01540).
- Glycine => L-Serine. 5,10-Methylenetetrahydrofolate + Glycine + H2O <=> Tetrahydrofolate + L-Serine (R00945, EC 2.1.2.1). Catalysed by glycine hydroxymethyltransferase: glyA (GARCT_03352).
- Hydroxypyruvate => D-Glycerate. D-Glycerate + NAD+ <=> Hydroxypyruvate + NADH + H+ (R01388, EC 1.1.1.26). Catalysed by glyoxylate reductase: ghrB (GARCT_02999).
- Glycine => Ammonia. Glycine + Tetrahydrofolate + NAD+ <=> 5,10-Methylenetetrahydrofolate + Ammonia + CO2 + NADH + H+ (R01221, EC 1.4.1.27). Catalysed by glycine cleavage system P protein (glycine dehydrogenase) subunit 1: gcvPA (GARCT_02404); glycine cleavage system P protein (glycine dehydrogenase) subunit 2: gcvPB (GARCT_02403); dihydrolipoyl dehydrogenase: pdhD (GARCT_01080), lpd (GARCT_02358); glycine cleavage system T protein (aminomethyltransferase): gcvT (GARCT_02405); glycine cleavage system H protein: gcvH (GARCT_03046).
- Formate <=> CO2. Formate + NAD+ <=> H+ + CO2 + NADH (R00519, EC 1.17.1.9). Catalysed by formate dehydrogenase major subunit: GARCT_00494.
- Glycolate => Glyoxylate. Glycolate + Acceptor <=> Glyoxylate + Reduced acceptor (R00476, EC 1.1.99.14). Catalysed by glycolate dehydrogenase FAD-linked subunit: GARCT_01541; glycolate dehydrogenase FAD-binding subunit: GARCT_01539; glycolate dehydrogenase iron-sulfur subunit: lutA_2.
- Glycolate <=> Glyoxylate. Glycolate + NAD+ <=> Glyoxylate + NADH + H+ (R00717, EC 1.1.1.26). Catalysed by glyoxylate reductase: ghrB.
- L-Glutamate => L-Glutamine. ATP + L-Glutamate + Ammonia <=> ADP + Orthophosphate + L-Glutamine (R00253, EC 6.3.1.2). Catalysed by glutamine synthetase: glnA_1 (GARCT_01334), glnA_2 (GARCT_01643).
- Hydroxypyruvate <=> 2-Hydroxy-3-oxopropanoate (R01394, EC 5.3.1.22). Catalysed by hydroxypyruvate isomerase: hyi (GARCT_01537).
- D-Glycerate => 2-Phospho-D-glycerate. D-Glycerate + ATP <=> 2-Phospho-D-glycerate + ADP (R08572, EC 2.7.1.165). Catalysed by glycerate 2-kinase: garK (GARCT_03446).
- Acetate => Acetyl-CoA. ATP + Acetate + CoA <=> AMP + Diphosphate + Acetyl-CoA (R00235, EC 6.2.1.1). Catalysed by acetyl-CoA synthetase: acsA_3 (GARCT_02836).
- N-Formylderivatives => Formate. 10-Formyltetrahydrofolate + H2O <=> Formate + Tetrahydrofolate (R00944, EC 3.5.1.10). Catalysed by formyltetrahydrofolate deformylase: purU (GARCT_01749).
- N-Formylderivatives => Formate. L-Formylkynurenine + H2O <=> Formate + L-Kynurenine (R01959, EC 3.5.1.9). Catalysed by arylformamidase: kynB_2 (GARCT_02321).

Other genes on the map:
- phaJ (GARCT_02788): (R)-specific enoyl-CoA hydratase

Modules complete in this genome:
- Glyoxylate cycle (M00012)
- Glycine cleavage system (M00621)
